1321369.3 (emmamglass/PATHGENN): Riboflavin metabolism
Organism: Staphylococcus aureus Bmb9393
12 reactions and 17 genes.
The model file names no subsystems; reactions are grouped by the subsystem or pathway that their identifiers have in BiGG, VMH, KEGG or MetaCyc, so a group may be only a fragment of its pathway.
Identifiers like lyg:C1N55_05065 are KEGG genes, often of other species, which seem to stand in for this genome's matching genes.

reaction | equation | compartment | EC | gene rule | PMID
5-amino-6-(5-phosphoribitylamino)uracil phosphatase | 5-Amino-6--5-phosphoribitylaminouracil + H2O -> Phosphate + 4--1-D-Ribitylamino-5-aminouracil | cytosol | 3.1.3.-, 3.1.3.104 | lyg:C1N55_05065 or pswu:SY83_20725 or blh:BaLi_c38460 or erm:EYR00_04730 or sau:SA0832 or skl:C7J89_03665 or phc:BBI08_12110 | -
5-amino-6-(D-ribitylamino)uracil butanedionetransferase | 4--1-D-Ribitylamino-5-aminouracil + 3-4-dihydroxy-2-butanone4-phosphate -> 2 H2O + Phosphate + H+ + 6-7-Dimethyl-8--1-D-ribityllumazine | cytosol | 2.5.1.78 | sac:SACOL1817 | -
6,7-Dimethyl-8-(1-D-ribityl)lumazine:6,7-dimethyl-8-(1-D-ribityl) | 2 6-7-Dimethyl-8--1-D-ribityllumazine + H+ -> Riboflavin + 4--1-D-Ribitylamino-5-aminouracil | cytosol | 2.5.1.9 | sac:SACOL1819 | -
ATP:riboflavin 5'-phosphotransferase | ATP + Riboflavin <-> ADP + FMN | cytosol | 2.7.1.26 | sau:SA1115 or sbr:SY1_23010 or clo:HMPREF0868_0253 | -
Fmn Hydrolase | H2O + FMN -> Phosphate + H+ + Riboflavin | cytosol | 3.1.3.-, 3.1.3.102, 3.1.3.2 | mmk:MU9_1547 or erm:EYR00_04730 or skl:C7J89_03665 | -
ATP:FMN adenylyltransferase | ATP + FMN -> PPi + FAD | cytosol | 2.7.7.2 | sau:SA1115 or sbr:SY1_23010 or clo:HMPREF0868_0253 | -
3,4-Dihydroxy-2-butanone 4-phosphate synthase | D-Ribulose5-phosphate -> 3-4-dihydroxy-2-butanone4-phosphate + Formate + H+ | cytosol | 4.1.99.12 | suk:SAA6008_01741 | -
GTP 7,8-8,9-dihydrolase (diphosphate-forming) | 3 H2O + GTP -> PPi + Formate + 3 H+ + 2,5-Diamino-6-(5'-phosphoribosylamino)-4-pyrimidineone | cytosol | 3.5.4.25 | suk:SAA6008_01741 | -
2,5-Diamino-6-(5-Phospho-D-Ribitylamino)Pyrimidin-4(3H)-One:Nad+ 1'-Oxidoreductase | 2,5-Diamino-6-(5'-phosphoribosylamino)-4-pyrimidineone + NADH + H+ <-> 2,5-diamino-6-ribitylamino-4(3H)-pyrimidinone 5'-phosphate + NAD | cytosol | 1.1.1.302 | nbl:GJV52_09490 or sauz:SAZ172_2084 | -
2,5-Diamino-6-(5-Phospho-D-Ribitylamino)Pyrimidin-4(3H)-One:Nadp+ 1'-Oxidoreductase | NADPH + H+ + 2,5-Diamino-6-(5'-phosphoribosylamino)-4-pyrimidineone <-> NADP + 2,5-diamino-6-ribitylamino-4(3H)-pyrimidinone 5'-phosphate | cytosol | 1.1.1.302 | nbl:GJV52_09490 or sauz:SAZ172_2084 | -
2,5-Diamino-6-hydroxy-4-(5-phosphoribosylamino)-pyrimidine 2-aminohydrolase | H2O + H+ + 2,5-Diamino-6-(5'-phosphoribosylamino)-4-pyrimidineone -> 5-Amino-6--5-phosphoribosylaminouracil + NH3 | cytosol | 3.5.4.26 | sac:SACOL1820 | -
5-Amino-6-(5-Phosphoribitylamino)Uracil:Nadp+ 1'-Oxidoreductase | NADP + 5-Amino-6--5-phosphoribitylaminouracil <-> NADPH + H+ + 5-Amino-6--5-phosphoribosylaminouracil | cytosol | 1.1.1.193 | sac:SACOL1820 | -

Genes: sac:SACOL1819, mmk:MU9_1547, erm:EYR00_04730, skl:C7J89_03665, lyg:C1N55_05065, pswu:SY83_20725, blh:BaLi_c38460, sau:SA0832, phc:BBI08_12110, nbl:GJV52_09490, sauz:SAZ172_2084, suk:SAA6008_01741, sau:SA1115, sbr:SY1_23010, clo:HMPREF0868_0253, sac:SACOL1817, sac:SACOL1820